One subsystem of workspaceWorkingMsiModel25Aug (franciscozorrilla/Chalmers-iGEM2018), a genome-scale metabolic model of an organism or community that the file does not name: 66 reactions.

reaction | equation | compartment | EC | gene rule | PMID
(2E, 6E)-Farnesyl Diphosphate Synthase | PPi + trans,trans,cis-geranyl-geranyl-pp ⇌ dimethylallyl-PP + farnesyl-PP | system | 2.5.1.10 | - | -
HMR_7254 | isopentenyl-pPP + 17.6 trans,trans,cis-geranyl-geranyl-pp → 0.1 dehydrodolichol-diphosphate + 17.6 PPi | system | 2.5.1.87 | - | -
HMR_7261 | dolichyl-phosphate + H2O → dolichol + Pi | system | 2.4.1.256 | - | -
HMR_7263 | CTP + dolichol → CDP + dolichyl-phosphate | system | 2.7.1.108 | - | -
HMR_7264 | dolichyl-phosphate + UDP-N-acetylglucosamine → N-acetyl-D-glucosaminyldiphosphodolichol + UMP | system | 2.7.8.15 | - | -
HMR_7265 | N-acetyl-D-glucosaminyldiphosphodolichol + UDP-N-acetylglucosamine → N,N-chitobiosyldiphosphodolichol + UDP | system | 2.4.1.141 | - | -
HMR_7266 | GDP-mannose + N,N-chitobiosyldiphosphodolichol → beta-D-mannosyldiacetylchitobiosyldiphosphodolichol + GDP | system | 2.4.1.142 | - | -
HMR_7267 | beta-D-mannosyldiacetylchitobiosyldiphosphodolichol + GDP-mannose → alpha-D-mannosyl-beta-D-mannosyl-diacetylchitobiosyldiphosphodolichol + GDP | system | 2.4.1.132 | - | -
HMR_7268 | alpha-D-mannosyl-beta-D-mannosyl-diacetylchitobiosyldiphosphodolichol + GDP-mannose → G00005 + GDP | system | 2.4.1.257 | - | -
HMR_7269 | G00005 + GDP-mannose → G10526 + GDP | system | 2.4.1.131 | - | -
HMR_7270 | G10526 + GDP-mannose → G00006 + GDP | system | 2.4.1.131 | - | -
HMR_7274 | dolichyl-phosphate-D-mannose + G00006 → dolichyl-phosphate + G10595 | system | 2.4.1.258 | - | -
HMR_7271 | dolichyl-phosphate + GDP-mannose → dolichyl-phosphate-D-mannose + GDP | system | 2.4.1.83 | - | -
HMR_7275 | dolichyl-phosphate-D-mannose + G10595 → dolichyl-phosphate + G10596 | system | 2.4.1.259 | - | -
UDPglucose:Dolichyl-Phosphate Beta-D-Glucosyltransferase | dolichyl-phosphate + UDP-glucose → dolichyl-D-glucosyl-phosphate + UDP | system | 2.4.1.117 | - | -
HMR_7279 | dolichyl-D-glucosyl-phosphate + G00007 → dolichyl-phosphate + G10598 | system | 2.4.1.267 | - | -
HMR_7280 | dolichyl-D-glucosyl-phosphate + G10598 → dolichyl-phosphate + G10599 | system | 2.4.1.265 | - | -
HMR_7281 | dolichyl-D-glucosyl-phosphate + G10599 → (Glc)3 (GlcNAc)2 (Man)9 (PP-Dol)1 + dolichyl-phosphate | system | 2.4.1.256 | - | -
HMR_7285 | (Glc)3 (GlcNAc)2 (Man)9 (PP-Dol)1 + [protein]-L-asparagine → (alpha-D-Glucosyl)3-(alpha-D-mannosyl)8-beta-D-mannosyl-diacetylchitobiosyl-L-asparagine (protein) + dolichyl-diphosphate | system | 2.4.99.18 | - | -
HMR_7286 | (alpha-D-Glucosyl)3-(alpha-D-mannosyl)8-beta-D-mannosyl-diacetylchitobiosyl-L-asparagine (protein) + H2O → (alpha-D-Glucosyl)2-(alpha-D-mannosyl)8-beta-D-mannosyl-diacetylchitobiosyl-L-asparagine (protein) + glucose | system | 3.2.1.106 | - | -
HMR_7287 | (alpha-D-Glucosyl)2-(alpha-D-mannosyl)8-beta-D-mannosyl-diacetylchitobiosyl-L-asparagine (protein) + H2O → (alpha-D-Glucosyl)-(alpha-D-mannosyl)8-beta-D-mannosyl-diacetylchitobiosyl-L-asparagine (protein) + glucose | system | 3.2.1.84 | - | -
HMR_7288 | (alpha-D-Glucosyl)-(alpha-D-mannosyl)8-beta-D-mannosyl-diacetylchitobiosyl-L-asparagine (protein) + H2O → glucosyl-(alpha-D-mannosyl)7-beta-D-mannosyl-diacetylchitobiosyl-L-asparagine, isoform C (protein) + mannose | system | - | - | -
HMR_7291 | glucosyl-(alpha-D-mannosyl)7-beta-D-mannosyl-diacetylchitobiosyl-L-asparagine, isoform C (protein) + H2O → glucosyl-(alpha-D-mannosyl)6-beta-D-mannosyl-diacetylchitobiosyl-L-asparagine (protein) + mannose | system | 3.2.1.113 | - | -
HMR_7289 | (alpha-D-Glucosyl)-(alpha-D-mannosyl)8-beta-D-mannosyl-diacetylchitobiosyl-L-asparagine (protein) + H2O → glucosyl-(alpha-D-mannosyl)7-beta-D-mannosyl-diacetylchitobiosyl-L-asparagine, isoform B (protein) + mannose | system | 3.2.1.113 | - | -
HMR_7290 | (alpha-D-Glucosyl)-(alpha-D-mannosyl)8-beta-D-mannosyl-diacetylchitobiosyl-L-asparagine (protein) + H2O → (alpha-D-mannosyl)8-beta-D-mannosyl-diacetylchitobiosyl-L-asparagine (protein) + glucose | system | - | - | -
HMR_7293 | (alpha-D-mannosyl)8-beta-D-mannosyl-diacetylchitobiosyl-L-asparagine (protein) + H2O → (alpha-D-mannosyl)7-beta-D-mannosyl-diacetylchitobiosyl-L-asparagine, isoform B (protein) + mannose | system | 3.2.1.113 | - | -
HMR_7311 | (alpha-D-mannosyl)7-beta-D-mannosyl-diacetylchitobiosyl-L-asparagine, isoform B (protein) + H2O → (alpha-D-mannosyl)6-beta-D-mannosyl-diacetylchitobiosyl-L-asparagine (protein) (B1) + mannose | system | 3.2.1.113 | - | -
HMR_7316 | (alpha-D-mannosyl)6-beta-D-mannosyl-diacetylchitobiosyl-L-asparagine (protein) (B1) + H2O → (alpha-D-mannosyl)5-beta-D-mannosyl-diacetylchitobiosyl-L-asparagine (protein) (B1) + mannose | system | 3.2.1.113 | - | -
HMR_7321 | (alpha-D-mannosyl)5-beta-D-mannosyl-diacetylchitobiosyl-L-asparagine (protein) (B1) + H2O → (alpha-D-mannosyl)4-beta-D-mannosyl-diacetylchitobiosyl-L-asparagine (protein) + mannose | system | 3.2.1.113 | - | -
HMR_7323 | (alpha-D-mannosyl)4-beta-D-mannosyl-diacetylchitobiosyl-L-asparagine (protein) + UDP-N-acetylglucosamine → nm4masn + UDP | system | 2.4.1.101 | - | -
HMR_7324 | 2 H2O + nm4masn → 2 mannose + nm2masn | system | 3.2.1.114 | - | -
HMR_7325 | nm2masn + UDP-N-acetylglucosamine → n2m2masn + UDP | system | 2.4.1.143 | - | -
HMR_7326 | n2m2masn + UDP-N-acetylglucosamine → n2m2nmasn + UDP | system | 2.4.1.144 | - | -
HMR_7585 | H2O + n2m2nmasn → [protein]-L-asparagine + n2m2nm | system | 3.5.1.26 | - | -
HMR_7586 | H2O + n2m2nm → n2m2nmn + N-acetylglucosamine | system | 3.2.1.96 | - | -
HMR_7587 | 3 H2O + n2m2nmn → (alpha-D-mannosyl)2-beta-D-mannosyl-N-acetylglucosamine + 3 N-acetylglucosamine | system | 3.2.1.52 | - | -
HMR_7428 | (alpha-D-mannosyl)2-beta-D-mannosyl-N-acetylglucosamine + 2 H2O → beta-1,4-mannose-N-acetylglucosamine + 2 mannose | system | 3.2.1.24 | - | -
HMR_7429 | beta-1,4-mannose-N-acetylglucosamine + H2O → mannose + N-acetylglucosamine | system | 3.2.1.25 | - | -
HMR_7327 | n2m2masn + UDP-N-acetylglucosamine → G00020 + UDP | system | 2.4.1.145 | - | -
HMR 7328 | G00020 + UDP-N-acetylglucosamine → G00021 + UDP | system | 2.4.1.155 | - | -
HMR_7332 | GDP-L-fucose + n2m2masn → fn2m2masn + GDP | system | 2.4.1.68 | - | -
HMR_7333 | fn2m2masn + 2 UDP-galactose → l2fn2m2masn + 2 UDP | system | 2.4.1.38 | - | -
HMR_7334 | 2 CMP-N-acetylneuraminate + l2fn2m2masn → 2 CMP + PA6 | system | 2.4.99.1 | - | -
HMR_7580 | H2O + PA6 → 6-deoxy-L-galactose + de-Fuc form of PA6 | system | 3.2.1.51 | - | -
HMR_7574 | de-Fuc form of PA6 + H2O → [protein]-L-asparagine + de-Fuc form of PA6 (wo peptide linkage) | system | 3.5.1.26 | - | -
HMR_7575 | de-Fuc form of PA6 (wo peptide linkage) + H2O → de-Fuc, GlcNAc removed PA6 (wo peptide linkage) + N-acetylglucosamine | system | 3.2.1.96 | - | -
HMR_7576 | de-Fuc, GlcNAc removed PA6 (wo peptide linkage) + 2 H2O → l2n2m2mn + 2 N-acetylneuraminate | system | 3.4.16.5, 3.2.1.18, 3.2.1.23 | - | -
HMR_7577 | 2 H2O + l2n2m2mn → 2 galactose + n2m2mn | system | 3.1.6.4, 3.2.1.18, 3.2.1.23, 3.4.16.5 | - | -
HMR_7578 | 2 H2O + n2m2mn → (alpha-D-mannosyl)2-beta-D-mannosyl-N-acetylglucosamine + 2 N-acetylglucosamine | system | 3.2.1.52 | - | -
HMR_8693 | n2m2masn + UDP-N-acetylglucosamine → n3m2masn + UDP | system | 2.4.1.145 | - | -
HMR_8694 | n3m2masn + UDP-N-acetylglucosamine → n4m2masn + UDP | system | 2.4.1.155 | - | -
HMR_7312 | (alpha-D-mannosyl)7-beta-D-mannosyl-diacetylchitobiosyl-L-asparagine, isoform B (protein) + H2O → (alpha-D-mannosyl)6-beta-D-mannosyl-diacetylchitobiosyl-L-asparagine (protein) (B2) + mannose | system | 3.2.1.113 | - | -
HMR_7317 | (alpha-D-mannosyl)6-beta-D-mannosyl-diacetylchitobiosyl-L-asparagine (protein) (B2) + H2O → (alpha-D-mannosyl)5-beta-D-mannosyl-diacetylchitobiosyl-L-asparagine (protein) (B1) + mannose | system | 3.2.1.113 | - | -
HMR_7318 | (alpha-D-mannosyl)6-beta-D-mannosyl-diacetylchitobiosyl-L-asparagine (protein) (B2) + H2O → (alpha-D-mannosyl)5-beta-D-mannosyl-diacetylchitobiosyl-L-asparagine (protein) (B2) + mannose | system | 3.2.1.113 | - | -
HMR_7322 | (alpha-D-mannosyl)5-beta-D-mannosyl-diacetylchitobiosyl-L-asparagine (protein) (B2) + H2O → (alpha-D-mannosyl)4-beta-D-mannosyl-diacetylchitobiosyl-L-asparagine (protein) + mannose | system | 3.2.1.113 | - | -
HMR_7308 | (alpha-D-mannosyl)8-beta-D-mannosyl-diacetylchitobiosyl-L-asparagine (protein) + H2O → (alpha-D-mannosyl)7-beta-D-mannosyl-diacetylchitobiosyl-L-asparagine, isoform A (protein) + mannose | system | 3.2.1.113 | - | -
HMR_7310 | (alpha-D-mannosyl)7-beta-D-mannosyl-diacetylchitobiosyl-L-asparagine, isoform A (protein) + H2O → (alpha-D-mannosyl)6-beta-D-mannosyl-diacetylchitobiosyl-L-asparagine (protein) (A) + mannose | system | 3.2.1.113 | - | -
HMR_7315 | (alpha-D-mannosyl)6-beta-D-mannosyl-diacetylchitobiosyl-L-asparagine (protein) (A) + H2O → (alpha-D-mannosyl)5-beta-D-mannosyl-diacetylchitobiosyl-L-asparagine (protein) (C) + mannose | system | 3.2.1.113 | - | -
HMR_7320 | (alpha-D-mannosyl)5-beta-D-mannosyl-diacetylchitobiosyl-L-asparagine (protein) (C) + H2O → (alpha-D-mannosyl)4-beta-D-mannosyl-diacetylchitobiosyl-L-asparagine (protein) + mannose | system | 3.2.1.113 | - | -
HMR_7313 | (alpha-D-mannosyl)7-beta-D-mannosyl-diacetylchitobiosyl-L-asparagine, isoform A (protein) + H2O → (alpha-D-mannosyl)6-beta-D-mannosyl-diacetylchitobiosyl-L-asparagine (protein) (C) + mannose | system | 3.2.1.113 | - | -
HMR_7319 | (alpha-D-mannosyl)6-beta-D-mannosyl-diacetylchitobiosyl-L-asparagine (protein) (C) + H2O → (alpha-D-mannosyl)5-beta-D-mannosyl-diacetylchitobiosyl-L-asparagine (protein) (C) + mannose | system | 3.2.1.113 | - | -
HMR_7309 | (alpha-D-mannosyl)8-beta-D-mannosyl-diacetylchitobiosyl-L-asparagine (protein) + H2O → (alpha-D-mannosyl)7-beta-D-mannosyl-diacetylchitobiosyl-L-asparagine, isoform C (protein) + mannose | system | 3.2.1.113 | - | -
HMR_7314 | (alpha-D-mannosyl)7-beta-D-mannosyl-diacetylchitobiosyl-L-asparagine, isoform C (protein) + H2O → (alpha-D-mannosyl)6-beta-D-mannosyl-diacetylchitobiosyl-L-asparagine (protein) (C) + mannose | system | 3.2.1.113 | - | -
HMR_8691 | dolichyl-diphosphate + H2O → dolichyl-phosphate + Pi | system | - | - | -
HMR_7276 | dolichyl-phosphate-D-mannose + G10596 → dolichyl-phosphate + G10597 | system | 2.4.1.260 | - | -
HMR_7277 | dolichyl-phosphate-D-mannose + G10597 → dolichyl-phosphate + G00007 | system | 2.4.1.261 | - | -

Subsystem: N-glycan metabolism